Riboflavin metabolism in an organism or community that the file does not name
Subsystem of SRR9206197.asm1 (Gibbons-Lab/2021_microbiome_course_data), a genome-scale metabolic model of an organism or community that the file does not name. It holds 3 reactions and 4 genes.
The model file names no subsystems; reactions are grouped by the subsystem or pathway that their identifiers have in BiGG, VMH, KEGG or MetaCyc, so a group may be only a fragment of its pathway.

- FMN C17H19N4O9P + H2O → Phosphate + Riboflavin C17H20N4O6 in the cytosol. Acid phosphatase (FMN) (EC 3.1.3.102, 3.1.3.2), encoded by k141_108_7 or k141_76_13. Rhea 35587, 35588; KEGG R00548; MetaNetX MNXR95393.
- GTP + 3 H2O → 2 5 Diamino 6 hydroxy 4 5 phosphoribosylamino pyrimidine + Formate + 2 H+ + Diphosphate in the cytosol. GTP cyclohydrolase II, encoded by k141_75_10. MetaNetX MNXR100454.
- 2 5 Diamino 6 hydroxy 4 5 phosphoribosylamino pyrimidine + H2O + H+ → 5-Amino-6-(5'-phosphoribosylamino)uracil + Ammonium in the cytosol. Diaminohydroxyphosphoribosylaminopyrimidine deaminase, encoded by k141_151_24. MetaNetX MNXR97430.